AGORA2 Enorma massiliensis phI: Purine catabolism
Organism: Enorma massiliensis phI
9 reactions and 4 genes.

1. 5-Nucleotidase (IMP), EC 3.1.3.5, 3.1.3.99
   H2O + IMP => Inosine + phosphate  (cytosol)
   Genes: HGEM_RS09515
   Rhea 27721; KEGG R01126; MetaNetX MNXR102030

2. Purine-Nucleoside Phosphorylase (Inosine), EC 2.4.2.1, 2.4.2.15
   Inosine + phosphate <=> Hypoxanthine + alpha-D-Ribose 1-phosphate  (cytosol)
   Genes: deoD [HGEM_RS07605]
   Rhea 27649; KEGG R01863; MetaNetX MNXR103347

3. Purine-Nucleoside Phosphorylase (Deoxyinosine), EC 2.4.2.1, 2.4.2.4
   Deoxyinosine + phosphate <=> 2-Deoxy-D-ribose 1-phosphate + Hypoxanthine  (cytosol)
   Genes: deoD [HGEM_RS07605]
   Rhea 27753; KEGG R02748; MetaNetX MNXR103348

4. Purine-Nucleoside Phosphorylase (Deoxyadenosine), EC 2.4.2.1
   2-deoxyadenosine + phosphate <=> 2-Deoxy-D-ribose 1-phosphate + Adenine  (cytosol)
   Genes: deoD [HGEM_RS07605]
   Rhea 27745; KEGG R02557; MetaNetX MNXR103344

5. Purine-Nucleoside Phosphorylase (Deoxyguanosine), EC 2.4.2.1, 2.4.2.4
   Deoxyguanosine + phosphate <=> 2-Deoxy-D-ribose 1-phosphate + Guanine  (cytosol)
   Genes: deoD [HGEM_RS07605]
   Rhea 27741; KEGG R01969; MetaNetX MNXR103346

6. Purine-Nucleoside Phosphorylase (Guanosine), EC 2.4.2.1, 2.4.2.15
   Guanosine + phosphate <=> Guanine + alpha-D-Ribose 1-phosphate  (cytosol)
   Genes: deoD [HGEM_RS07605]
   Rhea 13236; KEGG R02147; MetaNetX MNXR103345

7. ureidoglycolate dehydrogenase, EC 1.1.1.154
   NAD+ + (-)-Ureidoglycolate => H+ + NADH + Oxalureate  (cytosol)
   Genes: allD [HGEM_RS06925]
   MetaNetX MNXR5296

8. (S)-urdglyc[c]:nad[c]P+ oxidoreductase, EC 1.1.1.154
   NADP+ + (-)-Ureidoglycolate <=> H+ + NADPH + Oxalureate  (cytosol)
   Genes: allD [HGEM_RS06925]
   MetaNetX MNXR6856

9. Guanosine 5-Triphosphate Pyrophosphohydrolase, EC 3.6.1.19
   GTP + H2O => GMP + H+ + Diphosphate  (cytosol)
   Genes: mazG [HGEM_RS09500]
   MetaNetX MNXR3897

Genes: HGEM_RS09515, deoD, allD, mazG